Pathway: Biosynthesis of nucleotide sugars - Limosilactobacillus vaginalis
KEGG pathway lva01250
Organism: Limosilactobacillus vaginalis (Prokaryotes > Bacteria > Bacilli > Limosilactobacillus)
Derived from the reference map by orthology, which does not show that the pathway is active here.
Class: Pathway map

UDP-MurNAc biosynthesis, Fru-6P => UDP-MurNAc (module M00995, complete in this genome)
(1) D-Fructose 6-phosphate => D-Glucosamine 6-phosphate. L-Glutamine + D-Fructose 6-phosphate <=> L-Glutamate + D-Glucosamine 6-phosphate (R00768, EC 2.6.1.16). Catalysed by glutamine---fructose-6-phosphate transaminase (isomerizing): glmS (LV515_02040).
(2) D-Glucosamine 6-phosphate => alpha-D-Glucosamine 1-phosphate. alpha-D-Glucosamine 1-phosphate <=> D-Glucosamine 6-phosphate (R02060, EC 5.4.2.10). Catalysed by phosphoglucosamine mutase: LV515_02035.
(3) alpha-D-Glucosamine 1-phosphate => N-Acetyl-alpha-D-glucosamine 1-phosphate. Acetyl-CoA + alpha-D-Glucosamine 1-phosphate <=> CoA + N-Acetyl-alpha-D-glucosamine 1-phosphate (R05332, EC 2.3.1.157). Catalysed by bifunctional UDP-N-acetylglucosamine pyrophosphorylase / glucosamine-1-phosphate N-acetyltransferase: glmU (LV515_01070).
(4) N-Acetyl-alpha-D-glucosamine 1-phosphate => UDP-N-acetyl-alpha-D-glucosamine. UTP + N-Acetyl-alpha-D-glucosamine 1-phosphate <=> Diphosphate + UDP-N-acetyl-alpha-D-glucosamine (R00416, EC 2.7.7.23). Catalysed by bifunctional UDP-N-acetylglucosamine pyrophosphorylase / glucosamine-1-phosphate N-acetyltransferase: glmU.
(5) UDP-N-acetyl-alpha-D-glucosamine => UDP-N-acetyl-3-(1-carboxyvinyl)-D-glucosamine. Phosphoenolpyruvate + UDP-N-acetyl-alpha-D-glucosamine <=> UDP-N-acetyl-3-(1-carboxyvinyl)-D-glucosamine + Orthophosphate (R00660, EC 2.5.1.7). Catalysed by UDP-N-acetylglucosamine 1-carboxyvinyltransferase: LV515_01120, murA (LV515_02310).
(6) UDP-N-acetyl-3-(1-carboxyvinyl)-D-glucosamine => UDP-N-acetylmuramate. UDP-N-acetylmuramate + NAD+ <=> UDP-N-acetyl-3-(1-carboxyvinyl)-D-glucosamine + NADH + H+ (R03191, EC 1.3.1.98). Catalysed by UDP-N-acetylmuramate dehydrogenase: murB (LV515_02015). Alternatively: UDP-N-acetylmuramate + NADP+ <=> UDP-N-acetyl-3-(1-carboxyvinyl)-D-glucosamine + NADPH + H+ (R03192, EC 1.3.1.98). Catalysed by UDP-N-acetylmuramate dehydrogenase: murB.

UDP-Glc biosynthesis, Glc => UDP-Glc (module M00549, complete in this genome)
(1) alpha-D-Glucose => alpha-D-Glucose 6-phosphate. ATP + alpha-D-Glucose <=> ADP + alpha-D-Glucose 6-phosphate (R01786, EC 2.7.1.2). Catalysed by glucokinase: LV515_05805.
(2) alpha-D-Glucose 6-phosphate => D-Glucose 1-phosphate. D-Glucose 1-phosphate <=> alpha-D-Glucose 6-phosphate (R00959, EC 5.4.2.2). Catalysed by phosphoglucomutase: LV515_01885.
(3) D-Glucose 1-phosphate => UDP-glucose. UTP + D-Glucose 1-phosphate <=> Diphosphate + UDP-glucose (R00289, EC 2.7.7.9). Catalysed by UTP--glucose-1-phosphate uridylyltransferase: galU (LV515_01870).

UDP-Gal biosynthesis, Gal => UDP-Gal (module M00554, complete in this genome)
(1) alpha-D-Galactose => alpha-D-Galactose 1-phosphate. ATP + alpha-D-Galactose <=> ADP + alpha-D-Galactose 1-phosphate (R01092, EC 2.7.1.6). Catalysed by galactokinase: LV515_08755.
(2) alpha-D-Galactose 1-phosphate => UDP-alpha-D-galactose. UDP-glucose + alpha-D-Galactose 1-phosphate <=> D-Glucose 1-phosphate + UDP-alpha-D-galactose (R00955, EC 2.7.7.12). Catalysed by UDPglucose--hexose-1-phosphate uridylyltransferase: LV515_08750.

UDP-Galf biosynthesis, UDP-Glc => UDP-Galf (module M01004, complete in this genome)
(1) UDP-glucose <=> UDP-alpha-D-galactose (R00291, EC 5.1.3.2). Catalysed by UDP-glucose 4-epimerase: galE (LV515_01735), LV515_04955.
(2) UDP-alpha-D-galactose <=> UDP-alpha-D-galactofuranose (R00505, EC 5.4.99.9). Catalysed by UDP-galactopyranose mutase: glf (LV515_07005).

Further reactions
D-Fructose 6-phosphate <=> D-Mannose 6-phosphate. D-Mannose 6-phosphate <=> D-Fructose 6-phosphate (R00772, EC 5.3.1.8). Catalysed by mannose-6-phosphate isomerase: manA (LV515_04200).
dTDP-4-dehydro-beta-L-rhamnose => dTDP-L-rhamnose. dTDP-L-rhamnose + NADP+ <=> dTDP-4-dehydro-beta-L-rhamnose + NADPH + H+ (R02777, EC 1.1.1.133). Catalysed by dTDP-4-dehydrorhamnose reductase: rfbD (LV515_04790).
UDP-N-acetyl-alpha-D-glucosamine <=> UDP-N-acetyl-D-mannosamine (R00420, EC 5.1.3.14). Catalysed by UDP-N-acetylglucosamine 2-epimerase (non-hydrolysing): LV515_07100.
alpha-D-Glucose 6-phosphate <=> D-Fructose 6-phosphate (R13199, EC 5.3.1.9). Catalysed by glucose-6-phosphate isomerase: LV515_00855, LV515_02105.
UDP-L-arabinose <=> UDP-L-arabinofuranose (R09009, EC 5.4.99.9). Catalysed by UDP-galactopyranose mutase: glf.
D-Fructose => D-Fructose 6-phosphate. ATP + D-Fructose <=> ADP + D-Fructose 6-phosphate (R00760, EC 2.7.1.4). Catalysed by fructokinase: LV515_00860.

Modules complete in this genome
UDP-Glc biosynthesis, Glc => UDP-Glc (M00549)
UDP-Gal biosynthesis, Gal => UDP-Gal (M00554)
UDP-GlcNAc biosynthesis, prokaryotes, Fru-6P => UDP-GlcNAc (M00909)
UDP-MurNAc biosynthesis, Fru-6P => UDP-MurNAc (M00995)
UDP-Galf biosynthesis, UDP-Glc => UDP-Galf (M01004)
